formaldehyde assimilation III (dihydroxyacetone cycle) in Haemophilus haemolyticus
Subsystem of Generated by homology with MetaCyc database (JunGeng/Microbiota-D3), a genome-scale metabolic model of Haemophilus haemolyticus. It holds 10 reactions and 10 genes.

1. fructose-1,6-bisphosphatase;fructose 1,6-bisphosphatase;fructose-1,6-biphosphate phosphatase, EC 3.1.3.11
   beta-D-fructose 1,6-bisphosphate + H2O -> beta-D-fructofuranose 6-phosphate + phosphate  (system)
   Genes: WP_005645035.1 or WP_032826460.1

2. transketolase;D-fructose 6-phosphate:D-glyceraldehyde-3-phosphate glycolaldehydetransferase, EC 2.2.1.1
   D-erythrose 4-phosphate + D-xylulose 5-phosphate <-> beta-D-fructofuranose 6-phosphate + D-glyceraldehyde 3-phosphate  (system)
   Genes: WP_005646815.1

3. transaldolase, EC 2.2.1.2
   Sedoheptulose7-phosphate + D-glyceraldehyde 3-phosphate <-> D-erythrose 4-phosphate + beta-D-fructofuranose 6-phosphate  (system)
   Genes: WP_005626807.1

4. glyceraldehyde-3-phosphate dehydrogenase;NAD-dependent glyceraldehyde-3-phosphate dehydrogenase;NAD+-dependent glyceraldehyde-3-phosphate dehydrogenase;glyceraldehyde 3-phosphate dehydrogenase, EC 1.2.1.12
   D-glyceraldehyde 3-phosphate + NAD+ + phosphate <-> 3-phospho-D-glyceroyl-phosphate + NADH + H+  (system)
   Genes: gap

5. phosphoglycerate kinase;3-phosphoglycerate kinase, EC 2.7.2.3
   ATP + 3-phospho-D-glycerate <-> ADP + 3-phospho-D-glyceroyl-phosphate  (system)
   Genes: WP_005636648.1

6. fructose-bisphosphate aldolase;fructose-1,6-bisphosphate aldolase;D-fructose-1,6-bisphosphate D-glyceraldehyde-3-phosphate-lyase (glycerone-phosphate-forming);fructose bisphosphate aldolase;D-fructose 1,6-bisphosphate aldolase, EC 4.1.2.13
   beta-D-fructose 1,6-bisphosphate <-> glycerone phosphate + D-glyceraldehyde 3-phosphate  (system)
   Genes: WP_005639380.1

7. triose phosphate isomerase;D-glyceraldehyde-3-phosphate aldose-ketose-isomerase;triosephosphate isomerase;triose-phosphate isomerase, EC 5.3.1.1
   D-glyceraldehyde 3-phosphate <-> glycerone phosphate  (system)
   Genes: WP_005644213.1

8. transketolase;sedoheptulose-7-phosphate:D-glyceraldehyde-3-phosphate glycoaldehyde transferase, EC 2.2.1.1
   Sedoheptulose7-phosphate + D-glyceraldehyde 3-phosphate <-> ribose-5-phosphate + D-xylulose 5-phosphate  (system)
   Genes: WP_005646815.1

9. ribose-5-phosphate isomerase;ribose-5-phosphate isomerase A;ribose 5-phosphate isomerase, EC 5.3.1.6
   ribose-5-phosphate <-> D-ribulose 5-phosphate  (system)
   Genes: WP_005644382.1

10. ribulose-phosphate 3-epimerase;ribulose phosphate 3-epimerase;pentose-5-phosphate 3-epimerase, EC 5.1.3.1
   D-ribulose 5-phosphate <-> D-xylulose 5-phosphate  (system)
   Genes: WP_005644414.1